One subsystem of AGORA2 Escherichia coli O104 H4 str Ec11 4986, a genome-scale metabolic model of Escherichia coli O104 H4 str Ec11 4986, version 2.01: 4 reactions and 5 genes.

reaction | equation | compartment | EC | gene rule | PMID
4 hydroxybenzoate carboxy lyase phenol forming | 4-hydroxybenzoate + H+ ⇌ CO2 + Phenol | cytosol | - | AK819_RS21355 | -
4-Nitrophenyl phosphate phosphohydrolase | 4-nitrophenyl phosphate(2-) + H2O → H+ + phosphate + 4-Hydroxynitrobenzene, p-Nitrophenol | cytosol | 3.1.3.1, 3.1.3.2, 3.1.3.41 | AK819_RS24750 or WP_001351506.1 | -
ATP:anthranilate N-adenylyltransferase | anthranilate + ATP ⇌ N-Adenylylanthranilate + Diphosphate | cytosol | - | AK819_RS23570 | -
Acylamide aminohydrolase | Benzamide + H2O → benzoate + Ammonium | cytosol | 3.5.1.4 | AK819_RS23960 | -

Subsystem: Aminobenzoate degradation